# Lipoic Acid Metabolism (SMP0382189)

Organism: Veillonella atypica ACS-049-V-Sch6
Category: Metabolite Pathway / Metabolic
Propagated by homology from SMP0000793

## Summary
Lipoic acid metabolism starts with caprylic acid being introduced into the cytoplasm, however, no transporter has been identified yet. i) Once caprylic acid is in the cytoplasm, it can react with a holo-acp through an ATP-driven 2-acylglycerophosphoethanolamine acyltransferase/acyl-ACP synthetase resulting in pyrophosphate, AMP, and octanoyl-[acp]. The latter compound can also be obtained from palmitate biosynthesis. ii) Octanoyl-acp then interacts with a lipoyl-carrier protein L-lysine through an octanoyltransferase resulting in a hydrogen ion, a holo-acyl-acp, and an N6-(octanoyl)lysine. iii) N6-(octanoyl)lysine reacts with an S-adenosylmethionine, a sulfurated[sulfur carrier], and a reduced ferredoxin through a lipoate-protein ligase A, resulting in a 5-deoxyadenosine, an L-methionine, an unsulfurated [sulfur carrier], oxidized ferredoxin, and protein N6-(octanoyl)lysine. Caprylic acid can also interact with ATP and a lipoyl-carrier protein-L-lysine through a lipoate-protein ligase A resulting in an AMP, pyrophosphate, hydrogen ion, and protein N6-(octanoyl)lysine. The latter compound reacts with an S-adenosylmethionine, a sulfurated[sulfur carrier] and a reduced ferredoxin through a lipoate-protein ligase A, resulting in a 5-deoxyadenosine, an L-methionine, an unsulfurated [sulfur carrier], oxidized ferredoxin, and a protein N6-(octanoyl)lysine. R-Lipoic acid can be absorbed from the environment, as seen in studies by Morris TW. In this pathway, the lipoyl-protein ligase LplA utilizes pre-existing lipoate that has been imported from outside the cell, and thus catalyzes a salvage pathway. Lipoic acid interacts with ATP and hydrogen ion through a lipoyl-protein ligase A, resulting in a pyrophosphate and a lipoyl-AMP (lipoyl-adenylate). This compound then interacts with a lipoyl-carrier protein-L-lysine through a lipoate-protein ligase A resulting in an AMP, a hydrogen ion, and a protein N6-(lipoyl) lysine. It has been suggested that the conversion of octanoylated-domains into lipoylated ones described in this pathway may be a type of a repair pathway, activated only if the other lipoate biosynthetic pathways are malfunctioning.